Peptide metabolism in Alistipes indistinctus YIT 12060
Subsystem of AGORA 1.03 Alistipes indistinctus YIT 12060, a genome-scale metabolic model of Alistipes indistinctus YIT 12060. It holds 18 reactions and 4 genes.

reaction | equation | compartment | EC | gene rule | PMID
Hydrolysis of L-alanyl-L-aspartate | L-alanyl-L-aspartate + Water ⇌ L-alanine + L-aspartate(1-) | cytosol | - | g.27472.CDS.332 or g.27472.CDS.1139 or (g.27472.CDS.1586 or g.27472.CDS.2400) | -
Hydrolysis of L-alanyl-L-glutamine | L-alanyl-L-glutamine + Water ⇌ L-alanine + L-glutamine | cytosol | - | g.27472.CDS.332 or g.27472.CDS.1139 or (g.27472.CDS.2400 or g.27472.CDS.1586) | -
Hydrolysis of L-alanyl-L-glutamate | L-alanyl-L-glutamate + Water ⇌ L-alanine + L-glutamate(1-) | cytosol | - | g.27472.CDS.332 or g.27472.CDS.1139 or (g.27472.CDS.1586 or g.27472.CDS.2400) | -
Hydrolysis of L-alanylglycine | L-alanylglycine + Water ⇌ L-alanine + Glycine | cytosol | - | g.27472.CDS.332 or g.27472.CDS.1139 or (g.27472.CDS.1586 or g.27472.CDS.2400) | -
Hydrolysis of L-alanyl-L-histidine | L-alanyl-L-histidine + Water ⇌ L-alanine + L-histidine | cytosol | - | g.27472.CDS.332 or g.27472.CDS.1139 or (g.27472.CDS.2400 or g.27472.CDS.1586) | -
Hydrolysis of L-alanyl-L-leucine | L-alanyl-L-leucine + Water ⇌ L-alanine + L-leucine | cytosol | - | g.27472.CDS.332 or g.27472.CDS.1139 or (g.27472.CDS.2400 or g.27472.CDS.1586) | -
Hydrolysis of L-alanyl-L-threonine | L-alanyl-L-threonine + Water ⇌ L-alanine + L-threonine | cytosol | - | g.27472.CDS.332 or g.27472.CDS.1139 or (g.27472.CDS.2400 or g.27472.CDS.1586) | -
Hydrolysis of L-methionyl-L-alanine | Water + L-methionyl-L-alanine ⇌ L-alanine + L-methionine | cytosol | - | g.27472.CDS.332 or g.27472.CDS.1139 or (g.27472.CDS.1586 or g.27472.CDS.2400) | -
Hydrolysis of Glycyl-L-methionine | Glycyl-L-methionine + Water ⇌ Glycine + L-methionine | cytosol | - | g.27472.CDS.332 or g.27472.CDS.1139 or (g.27472.CDS.2400 or g.27472.CDS.1586) | -
Hydrolysis of Glycyl-L-asparagine | Glycyl-L-asparagine + Water ⇌ L-asparagine + Glycine | cytosol | - | g.27472.CDS.332 or g.27472.CDS.1139 or (g.27472.CDS.2400 or g.27472.CDS.1586) | -
Hydrolysis of Glycyl-L-aspartate | Glycyl-L-aspartate + Water ⇌ L-aspartate(1-) + Glycine | cytosol | - | g.27472.CDS.332 or g.27472.CDS.1139 or (g.27472.CDS.1586 or g.27472.CDS.2400) | -
Hydrolysis of Glycyl-L-glutamine | Glycyl-L-glutamine + Water ⇌ L-glutamine + Glycine | cytosol | - | g.27472.CDS.332 or g.27472.CDS.1139 or (g.27472.CDS.2400 or g.27472.CDS.1586) | -
Hydrolysis of Glycyl-L-glutamate | Glycyl-L-glutamate + Water ⇌ L-glutamate(1-) + Glycine | cytosol | - | g.27472.CDS.332 or g.27472.CDS.1139 or (g.27472.CDS.2400 or g.27472.CDS.1586) | -
Hydrolysis of Glycylleucine | Glycylleucine + Water ⇌ Glycine + L-leucine | cytosol | 3.4.11.2 | g.27472.CDS.332 or g.27472.CDS.1139 or (g.27472.CDS.1586 or g.27472.CDS.2400) | -
Hydrolysis of Glycylphenylalanine | Glycylphenylalanine + Water ⇌ Glycine + L-phenylalanine | cytosol | 3.4.11.2, 3.4.13 | g.27472.CDS.332 or g.27472.CDS.1139 or (g.27472.CDS.2400 or g.27472.CDS.1586) | -
Hydrolysis of Prolylglycine | Glycylproline + Water ⇌ Glycine + L-proline | cytosol | 3.4.13.18 | g.27472.CDS.332 or g.27472.CDS.1139 or (g.27472.CDS.1586 or g.27472.CDS.2400) | -
Hydrolysis of Glycyl-L-tyrosine | Glycyl-L-tyrosine + Water ⇌ Glycine + L-tyrosine | cytosol | - | g.27472.CDS.332 or g.27472.CDS.1139 or (g.27472.CDS.2400 or g.27472.CDS.1586) | -
Gly-Cys aminopeptidase | Gly-Cys + Water → L-cysteine + Glycine | cytosol | - | g.27472.CDS.332 or g.27472.CDS.1139 or (g.27472.CDS.2400 or g.27472.CDS.1586) | -